Model Exported from COBRA Toolbox (emilpaulitz/PCM): Glycolysis / Gluconeogenesis
Organism: an organism or community that the file does not name
22 reactions and 12 genes.

reaction | equation | compartment | EC | gene rule | PMID
R00755: rxn00544 | ThPP, Thiamine pyrophosphate + Acetaldehyde + 0.447453 prot_standard -> 2-(alpha-Hydroxyethyl)thiamine diphosphate | chloroplast | 4.1.1.1 | - | -
PyrK_h_EXP_1: Pyr kinase | Adenosine 5-diphosphate + Phosphoenolpyruvate + H+, proton + 0.00453487 prot_G00114 + 0.00471191 prot_G00840 -> Adenosine 5-triphosphate + Pyruvate | chloroplast | 2.7.1.40 | ATZin9_1G38770 and ATZin9_3G32120 | -
R00199: ATP:pyruvate,water phosphotransferase | H2O, water + Adenosine 5-triphosphate + Pyruvate + 0.447453 prot_standard -> Adenosine 5-monophosphate + Orthophosphate + Phosphoenolpyruvate + 2 H+, proton | chloroplast | 2.7.9.2 | - | -
PyrK_h_EXP_2: Pyr kinase | Adenosine 5-diphosphate + Phosphoenolpyruvate + H+, proton + 0.00471191 prot_G00840 + 0.00459929 prot_G01240 -> Adenosine 5-triphosphate + Pyruvate | chloroplast | 2.7.1.40 | ATZin9_3G32120 and ATZin9_5G51410 | -
R00756_EXP_1: ATP:D-fructose-6-phosphate 1-phosphotransferase | Adenosine 5-triphosphate + H+, proton + D-Fructose 6-phosphate + 0.22662 prot_G00419 -> Adenosine 5-diphosphate + Fructose 1,6-bisphosphate | chloroplast | 2.7.1.11 | ATZin9_2G23370 | -
R00756_EXP_2: ATP:D-fructose-6-phosphate 1-phosphotransferase | Adenosine 5-triphosphate + H+, proton + D-Fructose 6-phosphate + 0.226847 prot_G01424 -> Adenosine 5-diphosphate + Fructose 1,6-bisphosphate | chloroplast | 2.7.1.11 | ATZin9_5G59760 | -
R00006: pyruvate:pyruvate acetaldehydetransferase (decarboxylating); | 2 Pyruvate + H+, proton + 1.04413 prot_G00907 -> 2-Acetolactate + CO2, carbon dioxide | chloroplast | 2.2.1.6 | ATZin9_3G44090 | -
R00658_REV: 2-phospho-D-glycerate hydro-lyase (phosphoenolpyruvate-forming) (reversible) | H2O, water + Phosphoenolpyruvate + 0.34968 prot_G00121 -> 2-Phosphoglycerate | chloroplast | 4.2.1.11 | ATZin9_1G65890 | -
R00658: 2-phospho-D-glycerate hydro-lyase (phosphoenolpyruvate-forming) | 2-Phosphoglycerate + 0.0517983 prot_G00121 -> H2O, water + Phosphoenolpyruvate | chloroplast | 4.2.1.11 | ATZin9_1G65890 | -
R00710: acetaldehyde:NAD+ oxidoreductase | H2O, water + Acetaldehyde + NAD+ + 0.0696447 prot_Q8W033 -> Acetate + NADH + 2 H+, proton | chloroplast | 1.2.1.3, 1.2.1.5 | At4g34240 | -
R00959: alpha-D-Glucose 1-phosphate 1,6-phosphomutase | 2 H+, proton + Glucose 1-phosphate + 0.116747 prot_G01260 -> alpha-D-Glucose 6-phosphate | chloroplast | 5.4.2.2 | ATZin9_5G50290 | -
R00959_REV: alpha-D-Glucose 1-phosphate 1,6-phosphomutase (reversible) | alpha-D-Glucose 6-phosphate + 0.0396001 prot_G01260 -> 2 H+, proton + Glucose 1-phosphate | chloroplast | 5.4.2.2 | ATZin9_5G50290 | -
R00711: acetaldehyde:NADP+ oxidoreductase | H2O, water + NADP+ + Acetaldehyde + 0.447453 prot_standard -> Acetate + NADPH + 2 H+, proton | chloroplast | 1.2.1.4, 1.2.1.5 | - | -
R01058: D-glyceraldehyde 3-phosphate:NADP+ oxidoreductase | H2O, water + NADP+ + Glyceraldehyde 3-phosphate + 0.447453 prot_standard -> NADPH + 2 H+, proton + 3-Phosphoglycerate | chloroplast | 1.2.1.9, 1.2.1.90 | - | -
R01518_REV_EXP_1: D-phosphoglycerate 2,3-phosphomutase (reversible) | 3-Phosphoglycerate + 0.0163716 prot_G00215 -> 2-Phosphoglycerate | chloroplast | 5.4.2.11, 5.4.2.12 | ATZin9_1G30470 | -
R01518_EXP_1: D-phosphoglycerate 2,3-phosphomutase | 2-Phosphoglycerate + 0.00271155 prot_G00215 -> 3-Phosphoglycerate | chloroplast | 5.4.2.11, 5.4.2.12 | ATZin9_1G30470 | -
R01518_REV_EXP_2: D-phosphoglycerate 2,3-phosphomutase (reversible) | 3-Phosphoglycerate + 0.016358 prot_G00272 -> 2-Phosphoglycerate | chloroplast | 5.4.2.11, 5.4.2.12 | ATZin9_1G69670 | -
R01518_EXP_2: D-phosphoglycerate 2,3-phosphomutase | 2-Phosphoglycerate + 0.00270929 prot_G00272 -> 3-Phosphoglycerate | chloroplast | 5.4.2.11, 5.4.2.12 | ATZin9_1G69670 | -
R01015: D-glyceraldehyde-3-phosphate aldose-ketose-isomerase | Glyceraldehyde 3-phosphate + 0.00227774 prot_G00586 -> glycerone phosphate | chloroplast | 5.3.1.1 | ATZin9_2G22250 | -
R01015_REV: D-glyceraldehyde-3-phosphate aldose-ketose-isomerase (reversible) | glycerone phosphate + 0.00711163 prot_G00586 -> Glyceraldehyde 3-phosphate | chloroplast | 5.3.1.1 | ATZin9_2G22250 | -
R01602: D-glucose 1-epimerase | alpha-D-Glucose + 0.447453 prot_standard -> beta-D-Glucose | chloroplast | 5.1.3.3 | - | -
R01602_REV: D-glucose 1-epimerase (reversible) | beta-D-Glucose + 0.447453 prot_standard -> alpha-D-Glucose | chloroplast | 5.1.3.3 | - | -

Genes: ATZin9_1G38770, ATZin9_3G32120, ATZin9_5G51410, ATZin9_3G44090, ATZin9_1G65890, At4g34240, ATZin9_2G23370, ATZin9_5G59760, ATZin9_5G50290, ATZin9_2G22250, ATZin9_1G30470, ATZin9_1G69670